Glycerophospholipid metabolism in Bacillus atrophaeus C89 (part 1 of 2)
Subsystem of AGORA2 Bacillus atrophaeus C89, a genome-scale metabolic model of Bacillus atrophaeus C89, version 2.01. It holds 198 reactions and 76 genes.

reaction | equation | compartment | EC | gene rule | PMID
anteisoheptadecanoyl-UDP-glucosyltransferase (monoglucosyl) | 1,2-Dianteisoheptadecanoyl-sn-glycerol + UDPglucose <-> proton + Monoglucosyl-1,2 dianteisoheptadecanoylglycerol + UDP | cytosol | - | UY9_RS11465 or UY9_RS04360 | -
anteisoheptadecanoyl-UDP-glucosyltransferase (diglucosyl) | Monoglucosyl-1,2 dianteisoheptadecanoylglycerol + UDPglucose <-> Diglucosyl-1,2 dianteisoheptadecanoylglycerol + proton + UDP | cytosol | - | UY9_RS04360 or UY9_RS11465 | -
14-methyl-hexa-decanoyl-ACP[acyl-carrier-protein] transferase | 14-methyl-hexa-decanoyl-ACP + Coenzyme A <-> acyl carrier protein + fa12coa,Anteiso-C17:0 CoA Anteisoheptadecanoyl-CoA | cytosol | 2.3.1.180 | WP_003328849.1 or UY9_RS19100 or WP_003328979.1 or UY9_RS19095 or UY9_RS19105 or UY9_RS19700 or UY9_RS05590 | -
2-methylbutanoyl-CoA[acyl-carrier-protein] transferase | 2-methylbutanoyl-CoA(4-) + acyl carrier protein <-> 2-methylbutanoyl-ACP,2-methylbutyryl-ACP + Coenzyme A | cytosol | 2.3.1.180 | UY9_RS19105 or UY9_RS19700 or UY9_RS05590 or WP_003328849.1 or WP_003328979.1 or UY9_RS19100 or UY9_RS19095 | -
12-methyl-tetra-decanoyl-ACP[acyl-carrier-protein] transferase | 12-methyl-tetra-decanoyl-ACP + Coenzyme A <-> acyl carrier protein + fa4coa,Anteiso-C15:0 CoA Anteisopentadecanoyl-CoA | cytosol | 2.3.1.180 | WP_003328979.1 or UY9_RS19095 or UY9_RS19100 or WP_003328849.1 or UY9_RS19700 or UY9_RS05590 or UY9_RS19105 | -
2-methylpropionyl-CoA[acyl-carrier-protein] transferase | acyl carrier protein + isobutyryl-CoA(4-) <-> 2-methylpropionyl-ACP,isobutyryl-ACP + Coenzyme A | cytosol | 2.3.1.180 | UY9_RS19105 or UY9_RS19700 or UY9_RS05590 or WP_003328849.1 or UY9_RS19095 or WP_003328979.1 or UY9_RS19100 | -
14-methyl-pentadecanoyl-ACP[acyl-carrier-protein] transferase | 14-methyl-pentadecanoyl-ACP + Coenzyme A <-> acyl carrier protein + fa6coa,Iso-C16:0 CoA Isohexadecanoyl-CoA | cytosol | 2.3.1.180 | UY9_RS19100 or WP_003328979.1 or UY9_RS19095 or WP_003328849.1 or UY9_RS05590 or UY9_RS19700 or UY9_RS19105 | -
15-methyl-hexa-decanoyl-ACP[acyl-carrier-protein] transferase | 15-methyl-hexa-decanoyl-ACP + Coenzyme A <-> acyl carrier protein + fa11coa, Iso-C17:0 CoA Isoheptadecanoyl-CoA | cytosol | 2.3.1.180 | WP_003328849.1 or UY9_RS19095 or WP_003328979.1 or UY9_RS19100 or UY9_RS19105 or UY9_RS19700 or UY9_RS05590 | -
13-methyl-tetra-decanoyl-ACP[acyl-carrier-protein] transferase | 13-methyl-tetra-decanoyl-ACP + Coenzyme A <-> acyl carrier protein + fa3coa,Iso-C15:0 CoA Isopentadecanoyl-CoA | cytosol | 2.3.1.180 | UY9_RS19105 or UY9_RS05590 or UY9_RS19700 or WP_003328849.1 or WP_003328979.1 or UY9_RS19100 or UY9_RS19095 | -
12-methyl-tridecanoyl-ACP[acyl-carrier-protein] transferase | 12-methyl-tridecanoyl-ACP + Coenzyme A <-> acyl carrier protein + fa1coa,Iso-C14:0 CoA Isotetradecanoyl-CoA | cytosol | 2.3.1.180 | UY9_RS19105 or UY9_RS19700 or UY9_RS05590 or WP_003328849.1 or WP_003328979.1 or UY9_RS19095 or UY9_RS19100 | -
3-methylbutanoyl-CoA[acyl-carrier-protein] transferase | acyl carrier protein + Isovaleryl-CoA <-> 3-methylbutanoyl-ACP,isovaleryl-ACP + Coenzyme A | cytosol | 2.3.1.180 | WP_003328979.1 or UY9_RS19095 or UY9_RS19100 or WP_003328849.1 or UY9_RS19700 or UY9_RS05590 or UY9_RS19105 | -
hexadecanoyl-ACP[acyl-carrier-protein] transferase | Coenzyme A + Palmitoyl-ACP (n-C16:0ACP) <-> acyl carrier protein + Palmitoyl-CoA (n-C16:0CoA) | cytosol | 2.3.1.180 | UY9_RS19105 or UY9_RS19700 or UY9_RS05590 or WP_003328849.1 or WP_003328979.1 or UY9_RS19095 or UY9_RS19100 | -
stearyl-ACP[acyl-carrier-protein] transferase | Coenzyme A + Octadecanoyl-ACP (n-C18:0ACP) <-> acyl carrier protein + Stearoyl-CoA (n-C18:0CoA) | cytosol | 2.3.1.180 | UY9_RS19100 or WP_003328979.1 or UY9_RS19095 or WP_003328849.1 or UY9_RS05590 or UY9_RS19700 or UY9_RS19105 | -
tetradecanoyl-ACP[acyl-carrier-protein] transferase | Coenzyme A + Myristoyl-ACP (n-C14:0ACP) <-> acyl carrier protein + Tetradecanoyl-CoA (n-C14:0CoA) | cytosol | 2.3.1.180 | WP_003328849.1 or UY9_RS19100 or WP_003328979.1 or UY9_RS19095 or UY9_RS19105 or UY9_RS19700 or UY9_RS05590 | -
myristoyl-1-acylglycerol-3-phosphate O-acyltransferase | 1-tetradecanoyl-sn-glycerol 3-phosphate + Tetradecanoyl-CoA (n-C14:0CoA) -> Coenzyme A + 1,2-ditetradecanoyl-sn-glycerol 3-phosphate | cytosol | 2.3.1.51 | AAHT65_RS12060 or UY9_RS13360 | -
CDP-diacylglycerol synthetase (n-C14:0) | CTP + proton + 1,2-ditetradecanoyl-sn-glycerol 3-phosphate -> CDP-1,2-ditetradecanoylglycerol + Diphosphate | cytosol | 2.7.7.41 | WP_003328909.1 or UY9_RS19380 | -
Phosphatidylglycerol synthase (n-C14:0) | CDP-1,2-ditetradecanoylglycerol + Glycerol 3-phosphate -> CMP + proton + Phosphatidylglycerophosphate (ditetradecanoyl, n-C14:0) | cytosol | 2.7.8.5 | UY9_RS19200 or pgsA | -
phosphatidylglycerol phosphate phosphatase (n-C14:0) | Water + Phosphatidylglycerophosphate (ditetradecanoyl, n-C14:0) -> Phosphatidylglycerol (ditetradecanoyl, n-C14:0) + hydrogenphosphate | cytosol | 3.1.3.27 | AAHT65_RS01945 or WP_003325703.1 | -
myristoyl-cardiolipin synthase | 2 Phosphatidylglycerol (ditetradecanoyl, n-C14:0) <-> cardiolipin (tetratetradecanoyl, n-C14:0) + Glycerol | cytosol | 2.7.8.- | UY9_RS08050 or UY9_RS07755 or UY9_RS07730 | -
palmitoyl-cardiolipin synthase | 2 Phosphatidylglycerol (dihexadecanoyl, n-C16:0) <-> cardiolipin (tetrahexadecanoyl, n-C16:0) + Glycerol | cytosol | 2.7.8.- | UY9_RS08050 or UY9_RS07730 or UY9_RS07755 | -
stearoyl-cardiolipin synthase | 2 Phosphatidylglycerol (dioctadecanoyl, n-C18:0) <-> cardiolipin (tetraoctadecanoyl, n-C18:0) + Glycerol | cytosol | 2.7.8.- | UY9_RS07730 or UY9_RS07755 or UY9_RS08050 | -
anteisopentadecanoyl-cardiolipin synthase | 2 Phosphatidylglycerol (12-methyl-tetradecanoyl, anteiso-C15) <-> cardiolipin (12-methyl-tetradecanoyl, anteiso-C15) + Glycerol | cytosol | 2.7.8.- | UY9_RS08050 or UY9_RS07730 or UY9_RS07755 | -
anteisoheptadecanoyl-cardiolipin synthase | 2 Phosphatidylglycerol (14-methyl-hexadecanoyl, anteiso-C17) <-> cardiolipin (14-methyl-hexadecanoyl, anteiso-C17) + Glycerol | cytosol | 2.7.8.- | UY9_RS07730 or UY9_RS07755 or UY9_RS08050 | -
isotetradecanoyl-cardiolipin synthase | 2 Phosphatidylglycerol (12-methyltridecanoyl, iso-C14) <-> cardiolipin (12-methyl-tridecanoyl, iso-C14) + Glycerol | cytosol | 2.7.8.- | UY9_RS08050 or UY9_RS07755 or UY9_RS07730 | -
isopentadecanoyl-cardiolipin synthase | 2 Phosphatidylglycerol (13-methyltetradecanoyl, iso-C15) <-> cardiolipin (13-methyl-tetradecanoyl, iso-C15) + Glycerol | cytosol | 2.7.8.- | UY9_RS08050 or UY9_RS07730 or UY9_RS07755 | -
isohexadecanoyl-cardiolipin synthase | 2 Phosphatidylglycerol (14-methylpentadecanoyl, iso-C16) <-> cardiolipin (14-methyl-pentadecanoyl, iso-C16) + Glycerol | cytosol | 2.7.8.- | UY9_RS07755 or UY9_RS07730 or UY9_RS08050 | -
isoheptadecanoyl-cardiolipin synthase | 2 Phosphatidylglycerol (15-methyl-hexadecanoyl, iso-C17) <-> cardiolipin (15-methyl-hexadecanoyl, iso-C17) + Glycerol | cytosol | 2.7.8.- | UY9_RS08050 or UY9_RS07755 or UY9_RS07730 | -
Glycerol dehydrogenase | Glycerol + Nicotinamide adenine dinucleotide -> glycerone + proton + Nicotinamide adenine dinucleotide - reduced | cytosol | 1.1.1.6 | (UY9_RS14220 or UY9_RS16040 or WP_034718396.1) or (UY9_RS14220 or WP_034718396.1 or UY9_RS16040) | -
Glycerol Kinase | ATP + Glycerol -> ADP + Glycerol 3-phosphate + proton | cytosol | 2.7.1.30 | WP_003327832.1 or UY9_RS13505 | -
glycerol-3-phosphate acyltransferase (C12:0) | Dodecanoyl-ACP (n-C12:0ACP) + Glycerol 3-phosphate -> 1-acyl-sn-glycerol 3-phosphate(2-) + acyl carrier protein | cytosol | 2.3.1.15 | UY9_RS19705 and UY9_RS18590 | -
1-tetradecanoyl-sn-glycerol 3-phosphate O-acyltransferase (n-C12:0) | 1-acyl-sn-glycerol 3-phosphate(2-) + Dodecanoyl-ACP (n-C12:0ACP) -> acyl carrier protein + 1,2-didodecanoyl-sn-glycerol 3-phosphate | cytosol | 2.3.1.51 | UY9_RS13360 or AAHT65_RS12060 | -
CDP-diacylglycerol synthetase (n-C12:0) | CTP + proton + 1,2-didodecanoyl-sn-glycerol 3-phosphate -> CDP-1,2-didodecanoylglycerol + Diphosphate | cytosol | 2.7.7.41 | WP_003328909.1 or UY9_RS19380 | -
Phosphatidylglycerol synthase (n-C12:0) | CDP-1,2-didodecanoylglycerol + Glycerol 3-phosphate -> CMP + proton + Phosphatidylglycerophosphate (didodecanoyl, n-C12:0) | cytosol | 2.7.8.5 | UY9_RS19200 or pgsA | -
phosphatidylglycerol phosphate phosphatase (n-C14:0) | Water + Phosphatidylglycerophosphate (didodecanoyl, n-C12:0) -> Phosphatidylglycerol (didodecanoyl, n-C12:0) + hydrogenphosphate | cytosol | 3.1.3.27 | WP_003325703.1 or AAHT65_RS01945 | -
Phosphatidylserine syntase (n-C12:0) | CDP-1,2-didodecanoylglycerol + L-serine -> CMP + proton + phosphatidylserine (didodecanoyl, n-C12:0) | cytosol | 2.7.8.8 | pssA or UY9_RS14240 | -
Phosphatidylserine decarboxylase (n-C12:0) | proton + phosphatidylserine (didodecanoyl, n-C12:0) -> Carbon dioxide + phosphatidylethanolamine (didodecanoyl, n-C12:0) | cytosol | 4.1.1.65 | UY9_RS14250 or WP_003327937.1 | -
Lysophospholipase L1 (2-acylglycerophosphotidate, n-C12:0) | 1-acyl-sn-glycerol 3-phosphate(2-) + Water -> laurate + Glycerol 3-phosphate + proton | cytosol | 3.1.1.5 | UY9_RS00250 | -
glycerol-3-phosphate acyltransferase (C14:0) | Glycerol 3-phosphate + Myristoyl-ACP (n-C14:0ACP) -> 1-tetradecanoyl-sn-glycerol 3-phosphate + acyl carrier protein | cytosol | 2.3.1.15 | UY9_RS19705 and UY9_RS18590 | -
1-tetradecanoyl-sn-glycerol 3-phosphate O-acyltransferase (n-C14:0) | 1-tetradecanoyl-sn-glycerol 3-phosphate + Myristoyl-ACP (n-C14:0ACP) -> acyl carrier protein + 1,2-ditetradecanoyl-sn-glycerol 3-phosphate | cytosol | 2.3.1.51 | AAHT65_RS12060 or UY9_RS13360 | -
Lysophospholipase L1 (2-acylglycerophosphotidate, n-C14:0) | 1-tetradecanoyl-sn-glycerol 3-phosphate + Water -> Glycerol 3-phosphate + proton + tetradecanoate (n-C14:0) | cytosol | 3.1.1.5 | UY9_RS00250 | -
glycerol-3-phosphate acyltransferase (C14:1) | Glycerol 3-phosphate + cis-tetradec-7-enoyl-[acyl-carrier protein] (n-C14:1) -> 1-tetradec-7-enoyl-sn-glycerol 3-phosphate + acyl carrier protein | cytosol | 2.3.1.15 | UY9_RS19705 and UY9_RS18590 | -
1-tetradec-7-enoyl-sn-glycerol 3-phosphate O-acyltransferase (n-C14:1) | 1-tetradec-7-enoyl-sn-glycerol 3-phosphate + cis-tetradec-7-enoyl-[acyl-carrier protein] (n-C14:1) -> acyl carrier protein + 1,2-ditetradec-7-enoyl-sn-glycerol 3-phosphate | cytosol | 2.3.1.51 | AAHT65_RS12060 or UY9_RS13360 | -
CDP-diacylglycerol synthetase (n-C14:1) | CTP + proton + 1,2-ditetradec-7-enoyl-sn-glycerol 3-phosphate -> CDP-1,2-ditetradec-7-enoylglycerol + Diphosphate | cytosol | 2.7.7.41 | UY9_RS19380 or WP_003328909.1 | -
Phosphatidylglycerol synthase (n-C14:1) | CDP-1,2-ditetradec-7-enoylglycerol + Glycerol 3-phosphate -> CMP + proton + Phosphatidylglycerophosphate (ditetradec-7-enoyl, n-C14:1) | cytosol | 2.7.8.5 | pgsA or UY9_RS19200 | -
phosphatidylglycerol phosphate phosphatase (n-C14:1) | Water + Phosphatidylglycerophosphate (ditetradec-7-enoyl, n-C14:1) -> Phosphatidylglycerol (ditetradec-7-enoyl, n-C14:1) + hydrogenphosphate | cytosol | 3.1.3.27 | AAHT65_RS01945 or WP_003325703.1 | -
Phosphatidylserine syntase (n-C14:1) | CDP-1,2-ditetradec-7-enoylglycerol + L-serine -> CMP + proton + phosphatidylserine (ditetradec-7-enoyl, n-C14:1) | cytosol | 2.7.8.8 | pssA or UY9_RS14240 | -
Phosphatidylserine decarboxylase (n-C14:1) | proton + phosphatidylserine (ditetradec-7-enoyl, n-C14:1) -> Carbon dioxide + phosphatidylethanolamine (ditetradec-7-enoyl, n-C14:1) | cytosol | 4.1.1.65 | WP_003327937.1 or UY9_RS14250 | -
Lysophospholipase L1 (2-acylglycerophosphotidate, n-C14:1) | 1-tetradec-7-enoyl-sn-glycerol 3-phosphate + Water -> Glycerol 3-phosphate + proton + tetradecenoate (n-C14:1) | cytosol | 3.1.1.5 | UY9_RS00250 | -
glycerol-3-phosphate acyltransferase (C16:0) | Glycerol 3-phosphate + Palmitoyl-ACP (n-C16:0ACP) -> 1-hexadecanoyl-sn-glycerol 3-phosphate + acyl carrier protein | cytosol | 2.3.1.15 | UY9_RS18590 and UY9_RS19705 | -
palmitoyl-1-acylglycerol-3-phosphate O-acyltransferase | 1-hexadecanoyl-sn-glycerol 3-phosphate + Palmitoyl-CoA (n-C16:0CoA) -> Coenzyme A + 1,2-dihexadecanoyl-sn-glycerol 3-phosphate | cytosol | 2.3.1.51 | UY9_RS13360 or AAHT65_RS12060 | -
CDP-diacylglycerol synthetase (n-C16:0) | CTP + proton + 1,2-dihexadecanoyl-sn-glycerol 3-phosphate -> CDP-1,2-dihexadecanoylglycerol + Diphosphate | cytosol | 2.7.7.41 | UY9_RS19380 or WP_003328909.1 | -
Phosphatidylglycerol synthase (n-C16:0) | CDP-1,2-dihexadecanoylglycerol + Glycerol 3-phosphate -> CMP + proton + Phosphatidylglycerophosphate (dihexadecanoyl, n-C16:0) | cytosol | 2.7.8.5 | UY9_RS19200 or pgsA | -
phosphatidylglycerol phosphate phosphatase (n-C16:0) | Water + Phosphatidylglycerophosphate (dihexadecanoyl, n-C16:0) -> Phosphatidylglycerol (dihexadecanoyl, n-C16:0) + hydrogenphosphate | cytosol | 3.1.3.27 | AAHT65_RS01945 or WP_003325703.1 | -
Phosphatidylserine syntase (n-C16:0) | CDP-1,2-dihexadecanoylglycerol + L-serine -> CMP + proton + phosphatidylserine (dihexadecanoyl, n-C16:0) | cytosol | 2.7.8.8 | UY9_RS14240 or pssA | -
Phosphatidylserine decarboxylase (n-C16:0) | proton + phosphatidylserine (dihexadecanoyl, n-C16:0) -> Carbon dioxide + phosphatidylethanolamine (dihexadecanoyl, n-C16:0) | cytosol | 4.1.1.65 | WP_003327937.1 or UY9_RS14250 | -
1-hexadecanoyl-sn-glycerol 3-phosphate O-acyltransferase (n-C16:0) | 1-hexadecanoyl-sn-glycerol 3-phosphate + Palmitoyl-ACP (n-C16:0ACP) -> acyl carrier protein + 1,2-dihexadecanoyl-sn-glycerol 3-phosphate | cytosol | 2.3.1.51 | AAHT65_RS12060 or UY9_RS13360 | -
Lysophospholipase L1 (2-acylglycerophosphotidate, n-C16:0) | 1-hexadecanoyl-sn-glycerol 3-phosphate + Water -> Glycerol 3-phosphate + proton + Hexadecanoate (n-C16:0) | cytosol | 3.1.1.5 | UY9_RS00250 | -
glycerol-3-phosphate acyltransferase (C16:1) | Glycerol 3-phosphate + cis-hexadec-9-enoyl-[acyl-carrier protein] (n-C16:1) -> 1-hexadec-9-enoyl-sn-glycerol 3-phosphate + acyl carrier protein | cytosol | 2.3.1.15 | UY9_RS19705 and UY9_RS18590 | -
1-hexadec-7-enoyl-sn-glycerol 3-phosphate O-acyltransferase (n-C16:1) | 1-hexadec-9-enoyl-sn-glycerol 3-phosphate + cis-hexadec-9-enoyl-[acyl-carrier protein] (n-C16:1) -> acyl carrier protein + 1,2-dihexadec-9-enoyl-sn-glycerol 3-phosphate | cytosol | 2.3.1.51 | UY9_RS13360 or AAHT65_RS12060 | -
CDP-diacylglycerol synthetase (n-C16:1) | CTP + proton + 1,2-dihexadec-9-enoyl-sn-glycerol 3-phosphate -> CDP-1,2-dihexadec-9-enoylglycerol + Diphosphate | cytosol | 2.7.7.41 | UY9_RS19380 or WP_003328909.1 | -
Phosphatidylglycerol synthase (n-C16:1) | CDP-1,2-dihexadec-9-enoylglycerol + Glycerol 3-phosphate -> CMP + proton + Phosphatidylglycerophosphate (dihexadec-9-enoyl, n-C16:1) | cytosol | 2.7.8.5 | pgsA or UY9_RS19200 | -
phosphatidylglycerol phosphate phosphatase (n-C16:1) | Water + Phosphatidylglycerophosphate (dihexadec-9-enoyl, n-C16:1) -> Phosphatidylglycerol (dihexadec-9-enoyl, n-C16:1) + hydrogenphosphate | cytosol | 3.1.3.27 | WP_003325703.1 or AAHT65_RS01945 | -
Phosphatidylserine syntase (n-C16:1) | CDP-1,2-dihexadec-9-enoylglycerol + L-serine -> CMP + proton + phosphatidylserine (dihexadec-9-enoyl, n-C16:1) | cytosol | 2.7.8.8 | UY9_RS14240 or pssA | -
Phosphatidylserine decarboxylase (n-C16:1) | proton + phosphatidylserine (dihexadec-9-enoyl, n-C16:1) -> Carbon dioxide + phosphatidylethanolamine (dihexadec-9enoyl, n-C16:1) | cytosol | 4.1.1.65 | UY9_RS14250 or WP_003327937.1 | -
Lysophospholipase L1 (2-acylglycerophosphotidate, n-C16:1) | 1-hexadec-9-enoyl-sn-glycerol 3-phosphate + Water -> Glycerol 3-phosphate + proton + Hexadecenoate (n-C16:1) | cytosol | 3.1.1.5 | UY9_RS00250 | -
glycerol-3-phosphate acyltransferase (C18:0) | Glycerol 3-phosphate + Octadecanoyl-ACP (n-C18:0ACP) -> 1-octadecanoyl-sn-glycerol 3-phosphate + acyl carrier protein | cytosol | 2.3.1.15 | UY9_RS19705 and UY9_RS18590 | -
stearoyl-1-acylglycerol-3-phosphate O-acyltransferase | 1-octadecanoyl-sn-glycerol 3-phosphate + Stearoyl-CoA (n-C18:0CoA) -> Coenzyme A + 1,2-dioctadecanoyl-sn-glycerol 3-phosphate | cytosol | 2.3.1.51 | UY9_RS13360 or AAHT65_RS12060 | -
CDP-diacylglycerol synthetase (n-C18:0) | CTP + proton + 1,2-dioctadecanoyl-sn-glycerol 3-phosphate -> CDP-1,2-dioctadecanoylglycerol + Diphosphate | cytosol | 2.7.7.41 | UY9_RS19380 or WP_003328909.1 | -
Phosphatidylglycerol synthase (n-C18:0) | CDP-1,2-dioctadecanoylglycerol + Glycerol 3-phosphate -> CMP + proton + Phosphatidylglycerophosphate (dioctadecanoyl, n-C18:0) | cytosol | 2.7.8.5 | UY9_RS19200 or pgsA | -
phosphatidylglycerol phosphate phosphatase (n-C18:0) | Water + Phosphatidylglycerophosphate (dioctadecanoyl, n-C18:0) -> Phosphatidylglycerol (dioctadecanoyl, n-C18:0) + hydrogenphosphate | cytosol | 3.1.3.27 | AAHT65_RS01945 or WP_003325703.1 | -
Phosphatidylserine syntase (n-C18:0) | CDP-1,2-dioctadecanoylglycerol + L-serine -> CMP + proton + phosphatidylserine (dioctadecanoyl, n-C18:0) | cytosol | 2.7.8.8 | pssA or UY9_RS14240 | -
Phosphatidylserine decarboxylase (n-C18:0) | proton + phosphatidylserine (dioctadecanoyl, n-C18:0) -> Carbon dioxide + phosphatidylethanolamine (dioctadecanoyl, n-C18:0) | cytosol | 4.1.1.65 | UY9_RS14250 or WP_003327937.1 | -
1-octadecanoyl-sn-glycerol 3-phosphate O-acyltransferase (n-C18:0) | 1-octadecanoyl-sn-glycerol 3-phosphate + Octadecanoyl-ACP (n-C18:0ACP) -> acyl carrier protein + 1,2-dioctadecanoyl-sn-glycerol 3-phosphate | cytosol | 2.3.1.51 | AAHT65_RS12060 or UY9_RS13360 | -
Lysophospholipase L1 (2-acylglycerophosphotidate, n-C18:0) | 1-octadecanoyl-sn-glycerol 3-phosphate + Water -> Glycerol 3-phosphate + proton + octadecanoate (n-C18:0) | cytosol | 3.1.1.5 | UY9_RS00250 | -
glycerol-3-phosphate acyltransferase (C18:1) | Glycerol 3-phosphate + cis-octadec-11-enoyl-[acyl-carrier protein] (n-C18:1) -> 1-octadec-11-enoyl-sn-glycerol 3-phosphate + acyl carrier protein | cytosol | 2.3.1.15 | UY9_RS19705 and UY9_RS18590 | -
1-octadec-7-enoyl-sn-glycerol 3-phosphate O-acyltransferase (n-C18:1) | 1-octadec-11-enoyl-sn-glycerol 3-phosphate + cis-octadec-11-enoyl-[acyl-carrier protein] (n-C18:1) -> acyl carrier protein + 1,2-dioctadec-11-enoyl-sn-glycerol 3-phosphate | cytosol | 2.3.1.51 | UY9_RS13360 or AAHT65_RS12060 | -
CDP-diacylglycerol synthetase (n-C18:1) | CTP + proton + 1,2-dioctadec-11-enoyl-sn-glycerol 3-phosphate -> CDP-1,2-dioctadec-11-enoylglycerol + Diphosphate | cytosol | 2.7.7.41 | WP_003328909.1 or UY9_RS19380 | -
Phosphatidylglycerol synthase (n-C18:1) | CDP-1,2-dioctadec-11-enoylglycerol + Glycerol 3-phosphate -> CMP + proton + Phosphatidylglycerophosphate (dioctadec-11-enoyl, n-C18:1) | cytosol | 2.7.8.5 | UY9_RS19200 or pgsA | -
phosphatidylglycerol phosphate phosphatase (n-C18:1) | Water + Phosphatidylglycerophosphate (dioctadec-11-enoyl, n-C18:1) -> Phosphatidylglycerol (dioctadec-11-enoyl, n-C18:1) + hydrogenphosphate | cytosol | 3.1.3.27 | AAHT65_RS01945 or WP_003325703.1 | -
Phosphatidylserine syntase (n-C18:1) | CDP-1,2-dioctadec-11-enoylglycerol + L-serine -> CMP + proton + phosphatidylserine (dioctadec-11-enoyl, n-C18:1) | cytosol | 2.7.8.8 | UY9_RS14240 or pssA | -
Phosphatidylserine decarboxylase (n-C18:1) | proton + phosphatidylserine (dioctadec-11-enoyl, n-C18:1) -> Carbon dioxide + phosphatidylethanolamine (dioctadec-11-enoyl, n-C18:1) | cytosol | 4.1.1.65 | UY9_RS14250 or WP_003327937.1 | -
Lysophospholipase L1 (2-acylglycerophosphotidate, n-C18:1) | 1-octadec-11-enoyl-sn-glycerol 3-phosphate + Water -> Glycerol 3-phosphate + proton + octadecenoate (n-C18:1) | cytosol | 3.1.1.5 | UY9_RS00250 | -
anteisopentadecanoyl-glycerol-3-phosphate O-acyltransferase | fa4coa,Anteiso-C15:0 CoA Anteisopentadecanoyl-CoA + Glycerol 3-phosphate + proton -> 1-anteisopentadecanoyl-sn-glycerol 3-phosphate (12-methyl-tetradecanoyl, anteiso-C15) + Coenzyme A | cytosol | 2.3.1.15 | UY9_RS18590 and UY9_RS19705 | -
anteisopentadecanoyl-1-acylglycerol-3-phosphate O-acyltransferase | 1-anteisopentadecanoyl-sn-glycerol 3-phosphate (12-methyl-tetradecanoyl, anteiso-C15) + fa4coa,Anteiso-C15:0 CoA Anteisopentadecanoyl-CoA -> Coenzyme A + proton + 1,2-dianteisopentadecanoyl-sn-glycerol 3-phosphate (12-methyl-tetradecanoyl, anteiso-C15) | cytosol | 2.3.1.51 | AAHT65_RS12060 or UY9_RS13360 | -
anteisopentadecanoyl-phosphatidate cytidylyltransferase | CTP + proton + 1,2-dianteisopentadecanoyl-sn-glycerol 3-phosphate (12-methyl-tetradecanoyl, anteiso-C15) -> CDP-1,2-dianteisopentadecanoylglycerol (12-methyl-tetradecanoyl, anteiso-C15) + Diphosphate | cytosol | 2.7.7.41 | WP_003328909.1 or UY9_RS19380 | -
anteisopentadecanoyl-CDPdiacylglycerolsn-glycerol-3-phosphate 3-phosphatidyltransferase | CDP-1,2-dianteisopentadecanoylglycerol (12-methyl-tetradecanoyl, anteiso-C15) + Glycerol 3-phosphate -> CMP + proton + Phosphatidylglycerophosphate (12-methyl-tetradecanoyl, anteiso-C15) | cytosol | 2.7.8.5 | pgsA or UY9_RS19200 | -
anteisopentadecanoyl-Phosphatidylglycerophosphate phosphohydrolase | Water + Phosphatidylglycerophosphate (12-methyl-tetradecanoyl, anteiso-C15) -> Phosphatidylglycerol (12-methyl-tetradecanoyl, anteiso-C15) + hydrogenphosphate | cytosol | 3.1.3.27 | AAHT65_RS01945 or WP_003325703.1 | -
anteisopentadecanoyl-CDPdiacylglycerol-serine O-phosphatidyltransferase | CDP-1,2-dianteisopentadecanoylglycerol (12-methyl-tetradecanoyl, anteiso-C15) + L-serine -> CMP + proton + Phosphatidylserine (12-methyl-tetradecanoyl, anteiso-C15) | cytosol | 2.7.8.8 | UY9_RS14240 or pssA | -
anteisopentadecanoyl-phosphatidylserine decarboxylase | proton + Phosphatidylserine (12-methyl-tetradecanoyl, anteiso-C15) -> Carbon dioxide + Phosphatidylethanolamine (12-methyl-tetradecanoyl, anteiso-C15) | cytosol | 4.1.1.65 | WP_003327937.1 or UY9_RS14250 | -
anteisoheptadecanoyl-glycerol-3-phosphate O-acyltransferase | fa12coa,Anteiso-C17:0 CoA Anteisoheptadecanoyl-CoA + Glycerol 3-phosphate -> 1-anteisoheptadecanoyl-sn-glycerol 3-phosphate (14-methyl-hexadecanoyl, anteiso-C17) + Coenzyme A | cytosol | 2.3.1.15 | UY9_RS18590 and UY9_RS19705 | -
anteisoheptadecanoyl-1-acylglycerol-3-phosphate O-acyltransferase | 1-anteisoheptadecanoyl-sn-glycerol 3-phosphate (14-methyl-hexadecanoyl, anteiso-C17) + fa12coa,Anteiso-C17:0 CoA Anteisoheptadecanoyl-CoA -> Coenzyme A + 1,2-dianteisoheptadecanoyl-sn-glycerol 3-phosphate (14-methyl-hexadecanoyl, anteiso-C17) | cytosol | 2.3.1.51 | AAHT65_RS12060 or UY9_RS13360 | -
anteisoheptadecanoyl-phosphatidate cytidylyltransferase | CTP + proton + 1,2-dianteisoheptadecanoyl-sn-glycerol 3-phosphate (14-methyl-hexadecanoyl, anteiso-C17) -> CDP-1,2-dianteisoheptadecanoylglycerol (14-methyl-hexadecanoyl, anteiso-C17) + Diphosphate | cytosol | 2.7.7.41 | WP_003328909.1 or UY9_RS19380 | -
anteisoheptadecanoyl-CDPdiacylglycerolsn-glycerol-3-phosphate 3-phosphatidyltransferase | CDP-1,2-dianteisoheptadecanoylglycerol (14-methyl-hexadecanoyl, anteiso-C17) + Glycerol 3-phosphate -> CMP + proton + Phosphatidylglycerophosphate (14-methyl-hexadecanoyl, anteiso-C17) | cytosol | 2.7.8.5 | pgsA or UY9_RS19200 | -
anteisoheptadecanoyl-Phosphatidylglycerophosphate phosphohydrolase | Water + Phosphatidylglycerophosphate (14-methyl-hexadecanoyl, anteiso-C17) -> Phosphatidylglycerol (14-methyl-hexadecanoyl, anteiso-C17) + hydrogenphosphate | cytosol | 3.1.3.27 | AAHT65_RS01945 or WP_003325703.1 | -
anteisoheptadecanoyl-CDPdiacylglycerol-serine O-phosphatidyltransferase | CDP-1,2-dianteisoheptadecanoylglycerol (14-methyl-hexadecanoyl, anteiso-C17) + L-serine -> CMP + proton + Phosphatidylserine (14-methyl-hexadecanoyl, anteiso-C17) | cytosol | 2.7.8.8 | UY9_RS14240 or pssA | -
anteisoheptadecanoyl-phosphatidylserine decarboxylase | proton + Phosphatidylserine (14-methyl-hexadecanoyl, anteiso-C17) -> Carbon dioxide + Phosphatidylethanolamine (14-methyl-hexadecanoyl, anteiso-C17) | cytosol | 4.1.1.65 | WP_003327937.1 or UY9_RS14250 | -
isotetradecanoyl-glycerol-3-phosphate O-acyltransferase | Glycerol 3-phosphate + proton + fa1coa,Iso-C14:0 CoA Isotetradecanoyl-CoA -> 1-isotetradecanoyl-sn-glycerol 3-phosphate (12-methyl-tridecanoyl, iso-C14) + Coenzyme A | cytosol | 2.3.1.15 | UY9_RS19705 and UY9_RS18590 | -